thymine degradation in an organism or community that the file does not name
Subsystem of Generated from BioCyc Pathway/Genome Database (bernardnguyen/RetSynth), a genome-scale metabolic model of an organism or community that the file does not name. It holds 3 reactions and 9 genes.

1. 5,6-Dihydrothymine:NADP+ oxidoreductase (RXN-11209), EC 1.3.1.2
   5,6-dihydrothymine + NADP+ <-> thymine + NADPH + H+  (CCO-CYTOSOL)
   Genes: (HS06975) or (G-11798) or (G-11793)

2. 5,6-Dihydrothymine amidohydrolase (RXN-11211), EC 3.5.2.2
   5,6-dihydrothymine + H2O <-> (R)-3-ureido-isobutanoate + H+  (CCO-CYTOSOL)
   Genes: (HS07460) or (G-11797) or (G-11794)

3. 3-Ureidoisobutyrate amidohydrolase (RXN-11210), EC 3.5.1.6
   (R)-3-ureido-isobutanoate + H2O + 2 H+ -> (R)-3-amino-2-methylpropanoate + ammonium + CO2  (CCO-CYTOSOL)
   Genes: (HS01953) or (G-11796) or (G-11795)

Genes: HS06975, G-11798, G-11793, HS07460, G-11797, G-11794, HS01953, G-11796, G-11795